Cardiolipin Biosynthesis CL(i-12:0/i-12:0/a-17:0/18:2(9Z,11Z))[rac] (SMP0554268)

Organism: Bos taurus
Category: Metabolite Pathway / Metabolic
Propagated by homology from SMP0376128

Summary:
Cardiolipin (CL) is an important component of the inner mitochondrial membrane where it constitutes about 20% of the total lipid composition. It is essential for the optimal function of numerous enzymes that are involved in mitochondrial energy metabolism (Wikipedia). Cardiolipin biosynthesis occurs mainly in the mitochondria, but there also exists an alternative synthesis route for CDP-diacylglycerol that takes place in the endoplasmic reticulum. This second route may supplement this pathway. All membrane-localized enzymes are coloured dark green in the image. First, dihydroxyacetone phosphate (or glycerone phosphate) from glycolysis is used by the cytosolic enzyme glycerol-3-phosphate dehydrogenase [NAD(+)] to synthesize sn-glycerol 3-phosphate. Second, the mitochondrial outer membrane enzyme glycerol-3-phosphate acyltransferase esterifies an acyl-group to the sn-1 position of sn-glycerol 3-phosphate to form 1-acyl-sn-glycerol 3-phosphate (lysophosphatidic acid or LPA). Third, the enzyme 1-acyl-sn-glycerol-3-phosphate acyltransferase converts LPA into phosphatidic acid (PA or 1,2-diacyl-sn-glycerol 3-phosphate) by esterifying an acyl-group to the sn-2 position of the glycerol backbone. PA is then transferred to the inner mitochondrial membrane to continue cardiolipin synthesis. Fourth, magnesium-dependent phosphatidate cytidylyltransferase catalyzes the conversion of PA into CDP-diacylglycerol. Fifth, CDP-diacylglycerol--glycerol-3-phosphate 3-phosphatidyltransferase synthesizes phosphatidylglycerophosphate (PGP). Sixth, phosphatidylglycerophosphatase and protein-tyrosine phosphatase dephosphorylates PGP to form phosphatidylglycerol (PG). Last, cardiolipin synthase catalyzes the synthesis of cardiolipin by transferring a phosphatidyl group from a second CDP-diacylglycerol to PG. It requires a divalent metal cation cofactor.

Proteins:
Glycerol-3-phosphate dehydrogenase [NAD(+)], cytoplasmic (GPD1, Q5EA88); Glycerol-3-phosphate dehydrogenase [NAD(+)], cytoplasmic (GPD1, Q2HJE6); Phosphatidate cytidylyltransferase 2 (CDS2, A0JNC1); CDP-diacylglycerol--glycerol-3-phosphate 3-phosphatidyltransferase, mitochondrial (PGS1, Q2KJ28); Glycerol-3-phosphate acyltransferase; 1-Acyl-sn-glycerol-3-phosphate acyltransferase epsilon; Phosphatidylglycerophosphatase and protein-tyrosine phosphatase 1; Cardiolipin synthase

Genes in the diagram:
GPAM, AGPAT4, PTPMT1, CRLS1

Metabolites:
CDP-DG(a-17:0/18:2(9Z,11Z)); CDP-DG(i-12:0/i-12:0); Coenzyme A; Cytidine monophosphate; Cytidine triphosphate; Dihydroxyacetone phosphate; Glycerol 3-phosphate; Hydrogen Ion; Isododecanoyl-CoA; LysoPA(i-12:0/0:0); NAD; NADH; PA(i-12:0/i-12:0); PG(16:0/16:0); PGP(i-12:0/i-12:0); Phosphate; Pyrophosphate; Water

Reactions among these elements:
1. Dihydroxyacetone phosphate + NADH => Glycerol 3-phosphate + NAD; catalysed by Glycerol-3-phosphate dehydrogenase [NAD(+)], cytoplasmic (GPD1)
2. Isododecanoyl-CoA + Glycerol 3-phosphate => Coenzyme A + LysoPA(i-12:0/0:0); catalysed by Glycerol-3-phosphate acyltransferase
3. LysoPA(i-12:0/0:0) + Isododecanoyl-CoA => PA(i-12:0/i-12:0) + Coenzyme A; catalysed by 1-Acyl-sn-glycerol-3-phosphate acyltransferase epsilon
4. Cytidine triphosphate + PA(i-12:0/i-12:0) => Pyrophosphate + CDP-DG(i-12:0/i-12:0); catalysed by Phosphatidate cytidylyltransferase 2
5. CDP-DG(i-12:0/i-12:0) + Glycerol 3-phosphate => PGP(i-12:0/i-12:0) + Cytidine monophosphate; catalysed by CDP-diacylglycerol--glycerol-3-phosphate 3-phosphatidyltransferase, mitochondrial

References:
PMID 16305752, PMID 16276094, PMID 19393038